# Microbial metabolism in diverse environments - Anaerocolumna cellulosilytica
KEGG pathway acel01120
Organism: Anaerocolumna cellulosilytica (Prokaryotes > Bacteria > Clostridia > Anaerocolumna)
Derived from the reference map by orthology, which does not show that the pathway is active here.
Class: Pathway map

[Pentose phosphate pathway, non-oxidative phase, fructose-6P => ribose-5P (module M00007, complete in this genome)]
Step 1: D-Fructose 6-phosphate + D-Glyceraldehyde 3-phosphate <=> D-Erythrose 4-phosphate + D-Xylulose 5-phosphate (R01067, EC 2.2.1.1). Catalysed by transketolase: tkt (acsn021_00130), acsn021_17270, acsn021_17280, acsn021_35580, acsn021_35590.
Step 2: D-Erythrose 4-phosphate + D-Fructose 6-phosphate <=> Sedoheptulose 7-phosphate + D-Glyceraldehyde 3-phosphate. Sedoheptulose 7-phosphate + D-Glyceraldehyde 3-phosphate <=> D-Erythrose 4-phosphate + D-Fructose 6-phosphate (R08575, EC 2.2.1.2). Catalysed by transaldolase: tal (acsn021_00120).
Step 3: Sedoheptulose 7-phosphate + D-Glyceraldehyde 3-phosphate <=> D-Ribose 5-phosphate + D-Xylulose 5-phosphate (R01641, EC 2.2.1.1). Catalysed by transketolase: tkt, acsn021_17270, acsn021_17280, acsn021_35580, acsn021_35590.
Step 4: D-Xylulose 5-phosphate <=> D-Ribulose 5-phosphate. D-Ribulose 5-phosphate <=> D-Xylulose 5-phosphate (R01529, EC 5.1.3.1). Catalysed by ribulose-phosphate 3-epimerase: rpe1 (acsn021_28480).
Step 5: D-Ribulose 5-phosphate <=> D-Ribose 5-phosphate. D-Ribose 5-phosphate <=> D-Ribulose 5-phosphate (R01056, EC 5.3.1.6). Catalysed by ribose 5-phosphate isomerase B: rpiB (acsn021_42870).

[Galacturonate degradation, bacteria, galacturonate => pyruvate + glyceraldehyde-3P (module M00631, complete in this genome)]
Step 1: D-Galacturonate <=> D-Tagaturonate (R01983, EC 5.3.1.12). Catalysed by glucuronate isomerase: uxaC_1 (acsn021_08410), uxaC_2 (acsn021_27040).
Step 2: D-Tagaturonate <=> D-Altronate. D-Altronate + NAD+ <=> D-Tagaturonate + NADH + H+ (R02555, EC 1.1.1.58). Catalysed by tagaturonate reductase: uxaB (acsn021_27020).
Step 3: D-Altronate <=> 2-Dehydro-3-deoxy-D-gluconate. D-Altronate <=> 2-Dehydro-3-deoxy-D-gluconate + H2O (R01540, EC 4.2.1.7). Catalysed by altronate hydrolase: acsn021_27010; altronate dehydratase large subunit: acsn021_08390.
Step 4: 2-Dehydro-3-deoxy-D-gluconate <=> 2-Dehydro-3-deoxy-6-phospho-D-gluconate. ATP + 2-Dehydro-3-deoxy-D-gluconate <=> ADP + 2-Dehydro-3-deoxy-6-phospho-D-gluconate (R01541, EC 2.7.1.45). Catalysed by 2-dehydro-3-deoxygluconokinase: acsn021_27000, acsn021_43890.
Step 5: 2-Dehydro-3-deoxy-6-phospho-D-gluconate <=> Pyruvate + D-Glyceraldehyde 3-phosphate. 2-Dehydro-3-deoxy-6-phospho-D-gluconate <=> D-Glyceraldehyde 3-phosphate + Pyruvate (R05605, EC 4.1.2.14). Catalysed by 2-dehydro-3-deoxyphosphogluconate aldolase / (4S)-4-hydroxy-2-oxoglutarate aldolase: acsn021_43900.

[Phosphate acetyltransferase-acetate kinase pathway, acetyl-CoA => acetate (module M00579, complete in this genome)]
Step 1: Acetyl-CoA <=> Acetyl phosphate. Acetyl-CoA + Orthophosphate <=> CoA + Acetyl phosphate (R00230, EC 2.3.1.8). Catalysed by phosphate acetyltransferase: pta (acsn021_30230); putative phosphotransacetylase: pduL_1 (acsn021_21760), pduL_2 (acsn021_25430).
Step 2: Acetyl phosphate <=> Acetate. ATP + Acetate <=> ADP + Acetyl phosphate (R00315, EC 2.7.2.1). Catalysed by acetate kinase: acsn021_30220.

[Reductive pentose phosphate cycle (Calvin cycle) (module M00165, partly present)]
Step 1: CO2 + D-Ribulose 1,5-bisphosphate <=> 3-Phospho-D-glycerate. Reaction R00024. No gene is listed for this step.
Step 2: 3-Phospho-D-glycerate <=> 3-Phospho-D-glyceroyl phosphate. ATP + 3-Phospho-D-glycerate <=> ADP + 3-Phospho-D-glyceroyl phosphate (R01512, EC 2.7.2.3). Catalysed by phosphoglycerate kinase: pgk (acsn021_32520).
Step 3: 3-Phospho-D-glyceroyl phosphate <=> D-Glyceraldehyde 3-phosphate. D-Glyceraldehyde 3-phosphate + Orthophosphate + NAD+ <=> 3-Phospho-D-glyceroyl phosphate + NADH + H+ (R01061, EC 1.2.1.12). Catalysed by glyceraldehyde 3-phosphate dehydrogenase (phosphorylating): gapA (acsn021_32530).
Step 4: D-Glyceraldehyde 3-phosphate <=> Glycerone phosphate (R01015, EC 5.3.1.1). Catalysed by triosephosphate isomerase (TIM): tpiA (acsn021_32510).
Step 5: D-Glyceraldehyde 3-phosphate + Glycerone phosphate <=> D-Fructose 1,6-bisphosphate. D-Fructose 1,6-bisphosphate <=> Glycerone phosphate + D-Glyceraldehyde 3-phosphate (R01068, EC 4.1.2.13). Catalysed by fructose-bisphosphate aldolase, class II: acsn021_03290.
Step 6: D-Fructose 1,6-bisphosphate <=> D-Fructose 6-phosphate. D-Fructose 1,6-bisphosphate + H2O <=> D-Fructose 6-phosphate + Orthophosphate (R00762, EC 3.1.3.11). Catalysed by fructose-1,6-bisphosphatase III: fbp (acsn021_21620).
Step 7: D-Fructose 6-phosphate + D-Glyceraldehyde 3-phosphate <=> D-Erythrose 4-phosphate + D-Xylulose 5-phosphate. Reaction R01067 (tkt, acsn021_17270, acsn021_17280, acsn021_35580, acsn021_35590), as in step 1 of module M00007.
Step 8: D-Erythrose 4-phosphate + Glycerone phosphate <=> Sedoheptulose 1,7-bisphosphate. Sedoheptulose 1,7-bisphosphate <=> Glycerone phosphate + D-Erythrose 4-phosphate (R01829, EC 4.1.2.13). Catalysed by fructose-bisphosphate aldolase, class II: acsn021_03290.
Step 9: From the product of step 7: D-Erythrose 4-phosphate + D-Fructose 6-phosphate <=> Sedoheptulose 7-phosphate + D-Glyceraldehyde 3-phosphate. Reaction R08575 (tal), as in step 2 of module M00007.
Step 10: From the product of step 8: Sedoheptulose 1,7-bisphosphate <=> Sedoheptulose 7-phosphate. Reaction R01845. No gene is listed for this step.
Step 11: Sedoheptulose 7-phosphate + D-Glyceraldehyde 3-phosphate <=> D-Ribose 5-phosphate + D-Xylulose 5-phosphate. Reaction R01641 (tkt, acsn021_17270, acsn021_17280, acsn021_35580, acsn021_35590), as in step 3 of module M00007.
Step 12: D-Ribose 5-phosphate <=> D-Ribulose 5-phosphate. Reaction R01056 (rpiB), as in step 5 of module M00007.
Step 13: From the product of step 11: D-Xylulose 5-phosphate <=> D-Ribulose 5-phosphate. Reaction R01529 (rpe1), as in step 4 of module M00007.
Step 14: D-Ribulose 5-phosphate <=> D-Ribulose 1,5-bisphosphate. Reaction R01523. No gene is listed for this step.

[Pentose phosphate pathway (Pentose phosphate cycle) (module M00004, partly present)]
Step 1: beta-D-Glucose 6-phosphate <=> D-Glucono-1,5-lactone 6-phosphate. Reaction R02736 or R10907. No gene is listed for this step.
Step 2: D-Glucono-1,5-lactone 6-phosphate <=> 6-Phospho-D-gluconate. D-Glucono-1,5-lactone 6-phosphate + H2O <=> 6-Phospho-D-gluconate (R02035, EC 3.1.1.31). Catalysed by 6-phosphogluconolactonase: pgl (acsn021_36420).
Step 3: 6-Phospho-D-gluconate <=> D-Ribulose 5-phosphate. Reaction R01528 or R10221. No gene is listed for this step.
Step 4: D-Ribulose 5-phosphate <=> D-Xylulose 5-phosphate. Reaction R01529 (rpe1), as in step 4 of module M00007.
Step 5: From the product of step 3: D-Ribulose 5-phosphate <=> D-Ribose 5-phosphate. Reaction R01056 (rpiB), as in step 5 of module M00007.
Step 6: D-Ribose 5-phosphate + D-Xylulose 5-phosphate <=> Sedoheptulose 7-phosphate + D-Glyceraldehyde 3-phosphate. Reaction R01641 (tkt, acsn021_17270, acsn021_17280, acsn021_35580, acsn021_35590), as in step 3 of module M00007.
Step 7: Sedoheptulose 7-phosphate + D-Glyceraldehyde 3-phosphate <=> D-Erythrose 4-phosphate + D-Fructose 6-phosphate. Reaction R08575 (tal), as in step 2 of module M00007.
Step 8: D-Erythrose 4-phosphate + D-Xylulose 5-phosphate <=> D-Fructose 6-phosphate + D-Glyceraldehyde 3-phosphate. Reaction R01067 (tkt, acsn021_17270, acsn021_17280, acsn021_35580, acsn021_35590), as in step 1 of module M00007.
Step 9: D-Fructose 6-phosphate <=> alpha-D-Glucose 6-phosphate. alpha-D-Glucose 6-phosphate <=> D-Fructose 6-phosphate (R13199, EC 5.3.1.9). Catalysed by glucose-6-phosphate isomerase: pgi (acsn021_44100).
Step 10: alpha-D-Glucose 6-phosphate <=> beta-D-Glucose 6-phosphate (R02739, EC 5.3.1.9). Catalysed by glucose-6-phosphate isomerase: pgi.

[Further reactions]
Acetyl-CoA <=> Malonyl-CoA. ATP + Acetyl-CoA + HCO3- <=> ADP + Orthophosphate + Malonyl-CoA (R00742, EC 6.4.1.2). Catalysed by acetyl-CoA carboxylase, biotin carboxylase subunit: accC (acsn021_36800); acetyl-CoA carboxylase carboxyl transferase subunit alpha: accA (acsn021_36780); acetyl-CoA carboxylase biotin carboxyl carrier protein: accB (acsn021_36820).
Fumarate <=> (S)-Malate. (S)-Malate <=> Fumarate + H2O (R01082, EC 4.2.1.2). Catalysed by fumarate hydratase subunit alpha: fumA (acsn021_00070); fumarate hydratase subunit beta: fumA' (acsn021_00080).
Acetoacetyl-CoA <=> Acetyl-CoA. 2 Acetyl-CoA <=> CoA + Acetoacetyl-CoA (R00238, EC 2.3.1.9). Catalysed by acetyl-CoA C-acetyltransferase: atoB (acsn021_01210).
Acetaldehyde <=> Acetyl-CoA. Acetaldehyde + CoA + NAD+ <=> Acetyl-CoA + NADH + H+ (R00228, EC 1.2.1.10). Catalysed by acetaldehyde dehydrogenase (acetylating): acsn021_25460; acetaldehyde dehydrogenase / alcohol dehydrogenase: acsn021_45140.
Acetyl-CoA <=> Pyruvate. 2 Reduced ferredoxin + Acetyl-CoA + CO2 + 2 H+ <=> 2 Oxidized ferredoxin + Pyruvate + CoA (R01196, EC 1.2.7.1, 1.2.7.11). Catalysed by 2-oxoglutarate/2-oxoacid ferredoxin oxidoreductase subunit alpha: acsn021_31530; 2-oxoglutarate/2-oxoacid ferredoxin oxidoreductase subunit beta: acsn021_31520; pyruvate-ferredoxin/flavodoxin oxidoreductase: pfo (acsn021_31290), nifJ2 (acsn021_39460).
Acetyl-CoA <=> Pyruvate. Pyruvate + CoA + Oxidized flavodoxin <=> Acetyl-CoA + CO2 + Reduced flavodoxin (R10866, EC 1.2.8.1). Catalysed by pyruvate-ferredoxin/flavodoxin oxidoreductase: pfo, nifJ2.
Pyruvate <=> Phosphoenolpyruvate. ATP + Pyruvate + Orthophosphate <=> AMP + Phosphoenolpyruvate + Diphosphate (R00206, EC 2.7.9.1). Catalysed by pyruvate, orthophosphate dikinase: ppdK (acsn021_07260).
Succinyl-CoA <=> 2-Oxoglutarate. 2 Reduced ferredoxin + Succinyl-CoA + CO2 + 2 H+ <=> 2 Oxidized ferredoxin + 2-Oxoglutarate + CoA (R01197, EC 1.2.7.11, 1.2.7.3). Catalysed by 2-oxoglutarate/2-oxoacid ferredoxin oxidoreductase subunit alpha: acsn021_31530; 2-oxoglutarate/2-oxoacid ferredoxin oxidoreductase subunit beta: acsn021_31520.
Isocitrate <=> cis-Aconitate. Isocitrate <=> cis-Aconitate + H2O (R01900, EC 4.2.1.3). Catalysed by aconitate hydratase: acnA (acsn021_08690), acsn021_26930.
cis-Aconitate <=> Citrate. Citrate <=> cis-Aconitate + H2O (R01325, EC 4.2.1.3). Catalysed by aconitate hydratase: acnA, acsn021_26930.
Oxaloacetate + Acetyl-CoA <=> Citrate. Citrate + CoA <=> Acetyl-CoA + H2O + Oxaloacetate (R00351, EC 2.3.3.1, 2.3.3.3). Catalysed by citrate synthase: acsn021_36670; citrate (Re)-synthase: acsn021_31200.
2-Oxoglutarate <=> L-Glutamate. L-Glutamate + NADP+ + H2O <=> 2-Oxoglutarate + Ammonia + NADPH + H+ (R00248, EC 1.4.1.13, 1.4.1.4). Catalysed by glutamate dehydrogenase (NADP+): gdhA (acsn021_43140); glutamate synthase (NADPH) large chain: acsn021_12050; glutamate synthase (NADPH) small chain: gltD (acsn021_12060), aspB_1 (acsn021_18830), aspB_2 (acsn021_24730), acsn021_35250.
Glycine <=> L-Serine. 5,10-Methylenetetrahydrofolate + Glycine + H2O <=> Tetrahydrofolate + L-Serine (R00945, EC 2.1.2.1). Catalysed by glycine hydroxymethyltransferase: acsn021_12070.
2-Phospho-D-glycerate <=> Phosphoenolpyruvate. 2-Phospho-D-glycerate <=> Phosphoenolpyruvate + H2O (R00658, EC 4.2.1.11). Catalysed by enolase 1/2/3: acsn021_31890, eno (acsn021_35390).
(3S)-3-Hydroxyadipyl-CoA <=> 3-Oxoadipyl-CoA. (3S)-3-Hydroxyadipyl-CoA + NAD+ <=> 3-Oxoadipyl-CoA + NADH + H+ (R06941, EC 1.1.1.157). Catalysed by 3-hydroxybutyryl-CoA dehydrogenase: acsn021_37530.
CO2 <=> CO. CO + H2O + 2 Oxidized ferredoxin <=> CO2 + 2 Reduced ferredoxin + 2 H+ (R07157, EC 1.2.7.4). Catalysed by anaerobic carbon-monoxide dehydrogenase catalytic subunit: acsn021_07870.
Formate + Tetrahydrofolate <=> 10-Formyltetrahydrofolate. Tetrahydrofolate + Formate + ATP <=> ADP + Orthophosphate + 10-Formyltetrahydrofolate (R00943, EC 6.3.4.3). Catalysed by formate--tetrahydrofolate ligase: acsn021_27090.
10-Formyltetrahydrofolate <=> 5,10-Methenyltetrahydrofolate. 5,10-Methenyltetrahydrofolate + H2O <=> 10-Formyltetrahydrofolate + H+ (R01655, EC 3.5.4.9). Catalysed by methylenetetrahydrofolate dehydrogenase (NADP+) / methenyltetrahydrofolate cyclohydrolase: folD (acsn021_26920).
5,10-Methenyltetrahydrofolate <=> 5,10-Methylenetetrahydrofolate. 5,10-Methylenetetrahydrofolate + NADP+ <=> 5,10-Methenyltetrahydrofolate + NADPH (R01220, EC 1.5.1.5). Catalysed by methylenetetrahydrofolate dehydrogenase (NADP+) / methenyltetrahydrofolate cyclohydrolase: folD.
5,10-Methylenetetrahydrofolate <=> 5-Methyltetrahydrofolate. 5-Methyltetrahydrofolate + NAD+ <=> 5,10-Methylenetetrahydrofolate + NADH + H+ (R07168, EC 1.5.1.54). Catalysed by methionine synthase / methylenetetrahydrofolate reductase (NADH): acsn021_12760.
L-Aspartate <=> 4-Phospho-L-aspartate. ATP + L-Aspartate <=> ADP + 4-Phospho-L-aspartate (R00480, EC 2.7.2.4). Catalysed by aspartate kinase: acsn021_16360, acsn021_41920.
4-Phospho-L-aspartate <=> L-Aspartate 4-semialdehyde. L-Aspartate 4-semialdehyde + Orthophosphate + NADP+ <=> 4-Phospho-L-aspartate + NADPH + H+ (R02291, EC 1.2.1.11). Catalysed by aspartate-semialdehyde dehydrogenase: asd (acsn021_40260).
L-Xylulose 5-phosphate <=> L-Ribulose 5-phosphate. L-Ribulose 5-phosphate <=> L-Xylulose 5-phosphate (R03244, EC 5.1.3.22). Catalysed by L-ribulose-5-phosphate 3-epimerase: acsn021_26950.
L-Ribulose 5-phosphate <=> D-Xylulose 5-phosphate (R05850, EC 5.1.3.4). Catalysed by L-ribulose-5-phosphate 4-epimerase: sgbE (acsn021_45090).
Glycerone <=> Glycerone phosphate. ATP + Glycerone <=> ADP + Glycerone phosphate (R01011, EC 2.7.1.29). Catalysed by triose/dihydroxyacetone kinase / FAD-AMP lyase (cyclizing): dhaK (acsn021_24320).
D-Fructose 6-phosphate <=> D-Fructose 1,6-bisphosphate. ATP + D-Fructose 6-phosphate <=> ADP + D-Fructose 1,6-bisphosphate (R00756, EC 2.7.1.11). Catalysed by 6-phosphofructokinase 1: pfkA (acsn021_05600); ATP-dependent phosphofructokinase / diphosphate-dependent phosphofructokinase: pfp (acsn021_44490).
Sulfate <=> Adenylyl sulfate. ATP + Sulfate <=> Diphosphate + Adenylyl sulfate (R00529, EC 2.7.7.4). Catalysed by sulfate adenylyltransferase subunit 1: acsn021_29480; sulfate adenylyltransferase subunit 2: cysD (acsn021_29490).
Sulfite <=> Hydrogen sulfide. Hydrogen sulfide + 3 NADP+ + 3 H2O <=> Sulfite + 3 NADPH + 3 H+ (R00858, EC 1.8.1.2). Catalysed by anaerobic sulfite reductase subunit C: asrC (acsn021_25740); anaerobic sulfite reductase subunit A: asrA (acsn021_25760); anaerobic sulfite reductase subunit B: asrB (acsn021_25750).
Adenylyl sulfate <=> Sulfite. AMP + Sulfite + FAD <=> Adenylyl sulfate + FADH2 (R08553, EC 1.8.99.2). Catalysed by adenylylsulfate reductase, subunit A: acsn021_29510; adenylylsulfate reductase, subunit B: acsn021_29500.
Nitrite <=> Ammonia. Ammonia + 2 H2O + 6 Oxidized ferredoxin <=> Nitrite + 6 Reduced ferredoxin + 6 H+ (R00790, EC 1.7.7.1). Catalysed by ferredoxin-nitrite reductase: acsn021_34950.
(Z)-But-2-ene-1,2,3-tricarboxylate <=> (2S,3R)-3-Hydroxybutane-1,2,3-tricarboxylate. (2S,3R)-3-Hydroxybutane-1,2,3-tricarboxylate <=> (Z)-But-2-ene-1,2,3-tricarboxylate + H2O (R04425, EC 4.2.1.99). Catalysed by aconitate hydratase A / 2-methylisocitrate dehydratase: acnA.
Acetaldehyde <=> Acetate. Acetaldehyde + NAD+ + H2O <=> Acetate + NADH + H+ (R00710, EC 1.2.1.3). Catalysed by aldehyde dehydrogenase (NAD+): acsn021_37840.
Acetylene <=> Ethylene. Acetylene + Reduced ferredoxin + 2 H+ + ATP + H2O <=> Ethylene + Oxidized ferredoxin + ADP + Orthophosphate (R05496, EC 1.18.6.1). Catalysed by nitrogenase molybdenum-iron protein alpha chain: nifD (acsn021_23590); nitrogenase iron protein NifH: nifH (acsn021_23620); nitrogenase molybdenum-iron protein beta chain: nifK (acsn021_23580).
Pyruvate <=> Phosphoenolpyruvate. ATP + Pyruvate <=> ADP + Phosphoenolpyruvate (R00200, EC 2.7.1.40). Catalysed by pyruvate kinase: pyk (acsn021_23200).
Pyruvate <=> Acetyl-CoA. Acetyl-CoA + Formate <=> CoA + Pyruvate (R00212, EC 2.3.1.54). Catalysed by formate C-acetyltransferase: acsn021_32230.
(S)-3-Hydroxybutanoyl-CoA <=> Acetoacetyl-CoA. (S)-3-Hydroxybutanoyl-CoA + NADP+ <=> Acetoacetyl-CoA + NADPH + H+ (R01976, EC 1.1.1.157). Catalysed by 3-hydroxybutyryl-CoA dehydrogenase: acsn021_37530.
L-Glutamate <=> L-Glutamine. 2 L-Glutamate + NADP+ <=> L-Glutamine + 2-Oxoglutarate + NADPH + H+ (R00114, EC 1.4.1.13). Catalysed by glutamate synthase (NADPH) large chain: acsn021_12050; glutamate synthase (NADPH) small chain: gltD, aspB_1, aspB_2, acsn021_35250.
L-Glutamate <=> L-Glutamyl-tRNA(Glu). tRNA(Glu) + L-Glutamate + ATP <=> L-Glutamyl-tRNA(Glu) + Diphosphate + AMP (R05578, EC 6.1.1.17). Catalysed by glutamyl-tRNA synthetase: gltX (acsn021_07120).
L-Glutamyl-tRNA(Glu) <=> (S)-4-Amino-5-oxopentanoate. L-Glutamyl-tRNA(Glu) + NADPH + H+ <=> (S)-4-Amino-5-oxopentanoate + tRNA(Glu) + NADP+ (R04109, EC 1.2.1.70). Catalysed by glutamyl-tRNA reductase: hemA (acsn021_29370).
(S)-4-Amino-5-oxopentanoate <=> 5-Aminolevulinate. 5-Aminolevulinate <=> (S)-4-Amino-5-oxopentanoate (R02272, EC 5.4.3.8). Catalysed by glutamate-1-semialdehyde 2,1-aminomutase: hemL_1 (acsn021_19700), hemL_2 (acsn021_19710), hemL2 (acsn021_29320).
5-Aminolevulinate <=> Porphobilinogen. 2 5-Aminolevulinate <=> Porphobilinogen + 2 H2O (R00036, EC 4.2.1.24). Catalysed by porphobilinogen synthase: acsn021_29330.
Porphobilinogen <=> Hydroxymethylbilane. 4 Porphobilinogen + H2O <=> Hydroxymethylbilane + 4 Ammonia (R00084, EC 2.5.1.61). Catalysed by hydroxymethylbilane synthase: hemC (acsn021_29350).
Hydroxymethylbilane <=> Uroporphyrinogen III. Hydroxymethylbilane <=> Uroporphyrinogen III + H2O (R03165, EC 4.2.1.75). Catalysed by uroporphyrinogen III methyltransferase / synthase: acsn021_29340.
Uroporphyrinogen III <=> Precorrin 2. 2 S-Adenosyl-L-methionine + Uroporphyrinogen III <=> 2 S-Adenosyl-L-homocysteine + Precorrin 2 (R03194, EC 2.1.1.107). Catalysed by uroporphyrinogen III methyltransferase / synthase: acsn021_29340.
Isocitrate <=> 2-Oxoglutarate. Isocitrate + NAD+ <=> 2-Oxoglutarate + CO2 + NADH + H+ (R00709, EC 1.1.1.41). Catalysed by isocitrate dehydrogenase (NAD+): acsn021_31190.
3-Phospho-D-glycerate <=> 3-Phosphonooxypyruvate. 3-Phospho-D-glycerate + NAD+ <=> 3-Phosphonooxypyruvate + NADH + H+ (R01513, EC 1.1.1.95). Catalysed by D-3-phosphoglycerate dehydrogenase / 2-oxoglutarate reductase: acsn021_21460.
D-Glyceraldehyde 3-phosphate <=> 3-Phospho-D-glycerate. D-Glyceraldehyde 3-phosphate + NADP+ + H2O <=> 3-Phospho-D-glycerate + NADPH + H+ (R01058, EC 1.2.1.9). Catalysed by glyceraldehyde-3-phosphate dehydrogenase (NADP+): gapN (acsn021_25860).
Glycerone phosphate <=> Methylglyoxal. Glycerone phosphate <=> Methylglyoxal + Orthophosphate (R01016, EC 4.2.3.3). Catalysed by methylglyoxal synthase: mgsA_1 (acsn021_26010), mgsA_2 (acsn021_36660).
D-Fructose 6-phosphate <=> D-Fructose 1,6-bisphosphate. Diphosphate + D-Fructose 6-phosphate <=> Orthophosphate + D-Fructose 1,6-bisphosphate (R00764, EC 2.7.1.90). Catalysed by ATP-dependent phosphofructokinase / diphosphate-dependent phosphofructokinase: pfp.
D-Ribose 5-phosphate <=> 5-Phospho-alpha-D-ribose 1-diphosphate. ATP + D-Ribose 5-phosphate <=> AMP + 5-Phospho-alpha-D-ribose 1-diphosphate (R01049, EC 2.7.6.1). Catalysed by ribose-phosphate pyrophosphokinase: acsn021_01880, acsn021_26490.
Glutaconyl-1-CoA <=> Crotonoyl-CoA. Glutaconyl-1-CoA <=> Crotonoyl-CoA + CO2 (R03028, EC 1.3.8.6, 7.2.4.5). Catalysed by carboxybiotin decarboxylase: acsn021_26680, acsn021_39950; glutaconyl-CoA/methylmalonyl-CoA decarboxylase subunit gamma: acsn021_26690; glutaconyl-CoA/methylmalonyl-CoA decarboxylase subunit delta: acsn021_26700.
L-Serine <=> O-Acetyl-L-serine. L-Serine + Acetyl-CoA <=> O-Acetyl-L-serine + CoA (R00586, EC 2.3.1.30). Catalysed by serine O-acetyltransferase: cysE (acsn021_08990).
Hydrogen sulfide + O-Acetyl-L-serine <=> Acetate + L-Cysteine. O-Acetyl-L-serine + Hydrogen sulfide <=> L-Cysteine + Acetate (R00897, EC 2.5.1.47). Catalysed by cysteine synthase: acsn021_34500, acsn021_42730.
L-Serine <=> 5,10-Methylenetetrahydromethanopterin. L-Serine + 5,6,7,8-Tetrahydromethanopterin <=> 5,10-Methylenetetrahydromethanopterin + Glycine + H2O (R09099, EC 2.1.2.1). Catalysed by glycine hydroxymethyltransferase: acsn021_12070.
2-Phospho-D-glycerate <=> 3-Phospho-D-glycerate (R01518, EC 5.4.2.12). Catalysed by 2,3-bisphosphoglycerate-independent phosphoglycerate mutase: gpmI (acsn021_32500); 2,3-bisphosphoglycerate-independent phosphoglycerate mutase: acsn021_41930.
alpha-D-Glucose 6-phosphate <=> beta-D-Fructose 6-phosphate (R02740, EC 5.3.1.9). Catalysed by glucose-6-phosphate isomerase: pgi.
Coenzyme F420 <=> Coenzyme F420-3. ATP + Coenzyme F420 + L-Glutamate <=> ADP + Coenzyme F420-3 + Orthophosphate (R09401, EC 6.3.2.32). Catalysed by gamma-F420-2:alpha-L-glutamate ligase: acsn021_27150.
2-Dehydro-3-deoxy-D-gluconate <=> (4S)-4,6-Dihydroxy-2,5-dioxohexanoate. 2-Dehydro-3-deoxy-D-gluconate + NAD+ <=> (4S)-4,6-Dihydroxy-2,5-dioxohexanoate + NADH + H+ (R01542, EC 1.1.1.127). Catalysed by 2-dehydro-3-deoxy-D-gluconate 5-dehydrogenase: kduD (acsn021_08340).
L-Aspartate 4-semialdehyde <=> (2S,4S)-4-Hydroxy-2,3,4,5-tetrahydrodipicolinate. L-Aspartate 4-semialdehyde + Pyruvate <=> (2S,4S)-4-Hydroxy-2,3,4,5-tetrahydrodipicolinate + H2O (R10147, EC 4.3.3.7). Catalysed by 4-hydroxy-tetrahydrodipicolinate synthase: dapA3 (acsn021_10030), dapA2 (acsn021_19420).
Xanthine <=> Urate. Xanthine + NAD+ + H2O <=> Urate + NADH + H+ (R02103, EC 1.17.1.4). Catalysed by xanthine dehydrogenase small subunit: acsn021_14090; xanthine dehydrogenase large subunit: xdhB (acsn021_14110).
Ammonia <=> L-Glutamine. ATP + L-Glutamate + Ammonia <=> ADP + Orthophosphate + L-Glutamine (R00253, EC 6.3.1.2). Catalysed by glutamine synthetase: glnA (acsn021_11940), acsn021_21570.
Acrylic acid <=> Acrylamide. Acrylic acid + Ammonia <=> Acrylamide + H2O (R05551, EC 3.5.1.4). Catalysed by amidase: gatA (acsn021_13330).
3'-Phosphoadenylyl sulfate <=> Adenylyl sulfate. 3'-Phosphoadenylyl sulfate + H2O <=> Adenylyl sulfate + Orthophosphate (R00508, EC 3.1.3.7). Catalysed by bifunctional oligoribonuclease and PAP phosphatase NrnA: acsn021_27520.
O-Succinyl-L-homoserine + Hydrogen sulfide <=> L-Homocysteine + Succinate (R01288, EC 2.5.1.48). Catalysed by cystathionine gamma-synthase: acsn021_33620.
Hydrogen sulfide <=> Sulfite. Sulfite + 3 NADH + 3 H+ <=> Hydrogen sulfide + 3 NAD+ + 3 H2O (R10146). Catalysed by anaerobic sulfite reductase subunit C: asrC; anaerobic sulfite reductase subunit A: asrA; anaerobic sulfite reductase subunit B: asrB.
Nitrogen <=> Ammonia. 16 ATP + Nitrogen + 8 Reduced ferredoxin + 8 H+ + 16 H2O <=> 16 Orthophosphate + 16 ADP + 8 Oxidized ferredoxin + 2 Ammonia + Hydrogen (R05185, EC 1.18.6.1). Catalysed by nitrogenase molybdenum-iron protein alpha chain: nifD; nitrogenase iron protein NifH: nifH; nitrogenase molybdenum-iron protein beta chain: nifK.
Parapyruvate <=> Pyruvate. Parapyruvate <=> 2 Pyruvate (R00008, EC 4.1.3.17). Catalysed by 4-hydroxy-4-methyl-2-oxoglutarate aldolase: acsn021_08370.
Carbamoyl phosphate <=> Ammonia + CO2. ATP + Ammonia + HCO3- <=> ADP + Carbamoyl phosphate + H2O (R00150, EC 2.7.2.2). Catalysed by carbamate kinase: acsn021_31210.
UDP-glucose <=> UDP-glucuronate. UDP-glucose + H2O + 2 NAD+ <=> UDP-glucuronate + 2 NADH + 2 H+ (R00286, EC 1.1.1.22). Catalysed by UDPglucose 6-dehydrogenase: rkpK (acsn021_41830).
4-Carboxy-4-hydroxy-2-oxoadipate <=> Pyruvate + Oxaloacetate. 4-Carboxy-4-hydroxy-2-oxoadipate <=> Oxaloacetate + Pyruvate (R00350, EC 4.1.3.17). Catalysed by 4-hydroxy-4-methyl-2-oxoglutarate aldolase: acsn021_08370.
O-Phospho-L-serine <=> L-Serine. O-Phospho-L-serine + H2O <=> L-Serine + Orthophosphate (R00582, EC 3.1.3.3). Catalysed by phosphoserine phosphatase: acsn021_36390.
(R)-Lactate <=> Pyruvate. (R)-Lactate + NAD+ <=> Pyruvate + NADH + H+ (R00704, EC 1.1.1.28). Catalysed by D-lactate dehydrogenase: acsn021_36650.
Ethanol <=> Acetaldehyde. Ethanol + NAD+ <=> Acetaldehyde + NADH + H+ (R00754, EC 1.1.1.1). Catalysed by acetaldehyde dehydrogenase / alcohol dehydrogenase: acsn021_45140.
D-Fructose 1-phosphate <=> Glycerone phosphate. D-Fructose 1-phosphate <=> Glycerone phosphate + D-Glyceraldehyde (R02568, EC 4.1.2.13). Catalysed by fructose-bisphosphate aldolase, class II: acsn021_03290.
alpha-D-Glucose <=> beta-D-Glucose (R01602, EC 5.1.3.3). Catalysed by aldose 1-epimerase: galM (acsn021_10700).
beta-D-Glucose <=> beta-D-Glucose 6-phosphate. ATP + beta-D-Glucose <=> ADP + beta-D-Glucose 6-phosphate (R01600, EC 2.7.1.2). Catalysed by glucokinase: glcK (acsn021_05440).
alpha-D-Glucose <=> alpha-D-Glucose 6-phosphate. ATP + alpha-D-Glucose <=> ADP + alpha-D-Glucose 6-phosphate (R01786, EC 2.7.1.2). Catalysed by glucokinase: glcK.
D-Glucose 1-phosphate <=> alpha-D-Glucose 6-phosphate (R00959, EC 5.4.2.2). Catalysed by phosphoglucomutase: acsn021_03330.
Butanal <=> Butanoyl-CoA. Butanal + CoA + NAD+ <=> Butanoyl-CoA + NADH + H+ (R01172, EC 1.2.1.10). Catalysed by acetaldehyde dehydrogenase (acetylating): acsn021_25460; acetaldehyde dehydrogenase / alcohol dehydrogenase: acsn021_45140.
D-Glucuronate <=> D-Fructuronate (R01482, EC 5.3.1.12). Catalysed by glucuronate isomerase: uxaC_1, uxaC_2.
O-Phospho-L-homoserine <=> L-Threonine. O-Phospho-L-homoserine + H2O <=> L-Threonine + Orthophosphate (R01466, EC 4.2.3.1). Catalysed by threonine synthase: thrC (acsn021_09320).
L-Threonine <=> Glycine. L-Threonine <=> Glycine + Acetaldehyde (R00751, EC 4.1.2.48). Catalysed by threonine aldolase: acsn021_16680.
L-Homoserine <=> L-Aspartate 4-semialdehyde. L-Homoserine + NAD+ <=> L-Aspartate 4-semialdehyde + NADH + H+ (R01773, EC 1.1.1.3). Catalysed by homoserine dehydrogenase: acsn021_41940.
L-Homoserine <=> L-Aspartate 4-semialdehyde. L-Homoserine + NADP+ <=> L-Aspartate 4-semialdehyde + NADPH + H+ (R01775, EC 1.1.1.3). Catalysed by homoserine dehydrogenase: acsn021_41940.
L-Homoserine <=> O-Succinyl-L-homoserine. Succinyl-CoA + L-Homoserine <=> CoA + O-Succinyl-L-homoserine (R01777, EC 2.3.1.46). Catalysed by homoserine O-succinyltransferase/O-acetyltransferase: metA (acsn021_24650).
Pectin <=> Pectate. Pectin + n H2O <=> n Methanol + Pectate (R02362, EC 3.1.1.11). Catalysed by pectinesterase: acsn021_12190, acsn021_44550.
Digalacturonate <=> D-Galacturonate. Digalacturonate + H2O <=> 2 D-Galacturonate (R07413, EC 3.2.1.67). Catalysed by galacturan 1,4-alpha-galacturonidase: acsn021_01390, acsn021_19210.
Pectate <=> 4-(4-Deoxy-alpha-D-gluc-4-enuronosyl)-D-galacturonate. Pectate <=> 4-(4-Deoxy-alpha-D-gluc-4-enuronosyl)-D-galacturonate + Pectate (R02361, EC 4.2.2.2, 4.2.2.9). Catalysed by pectate lyase: acsn021_15790; pectate lyase C: pelC (acsn021_33990); pectate disaccharide-lyase: acsn021_18180.
L-Rhamnose <=> L-Rhamnulose (R02437, EC 5.3.1.14). Catalysed by L-rhamnose isomerase: rhaA (acsn021_21660).
L-Rhamnulose <=> L-Rhamnulose 1-phosphate. ATP + L-Rhamnulose <=> ADP + L-Rhamnulose 1-phosphate (R03014, EC 2.7.1.5). Catalysed by rhamnulokinase: rhaB (acsn021_21650), acsn021_29430.
L-Rhamnulose 1-phosphate <=> (S)-Lactaldehyde + Glycerone phosphate. L-Rhamnulose 1-phosphate <=> Glycerone phosphate + (S)-Lactaldehyde (R02263, EC 4.1.2.19). Catalysed by rhamnulose-1-phosphate aldolase: rhaD (acsn021_21610).
(S)-Lactate <=> Pyruvate. (S)-Lactate + NAD+ <=> Pyruvate + NADH + H+ (R00703, EC 1.1.1.27). Catalysed by L-lactate dehydrogenase: ldh3 (acsn021_34200).
D-Mannonate <=> D-Fructuronate. D-Mannonate + NAD+ <=> D-Fructuronate + NADH + H+ (R02454, EC 1.1.1.57). Catalysed by fructuronate reductase: acsn021_31360.
LL-2,6-Diaminoheptanedioate <=> meso-2,6-Diaminoheptanedioate (R02735, EC 5.1.1.7). Catalysed by diaminopimelate epimerase: dapF (acsn021_11960).
meso-2,6-Diaminoheptanedioate <=> L-Lysine. meso-2,6-Diaminoheptanedioate <=> L-Lysine + CO2 (R00451, EC 4.1.1.20). Catalysed by diaminopimelate decarboxylase: acsn021_04990.
L-Fucose <=> L-Fuculose (R03163, EC 5.3.1.25, 5.3.1.3). Catalysed by L-fucose/D-arabinose isomerase: fucI (acsn021_29440).
L-Fuculose 1-phosphate <=> (S)-Lactaldehyde + Glycerone phosphate. L-Fuculose 1-phosphate <=> Glycerone phosphate + (S)-Lactaldehyde (R02262, EC 4.1.2.17). Catalysed by L-fuculose-phosphate aldolase: acsn021_21680.
D-Fructose <=> D-Fructose 1-phosphate. Protein N(pi)-phospho-L-histidine + D-Fructose <=> Protein histidine + D-Fructose 1-phosphate (R03232, EC 2.7.1.202). Catalysed by fructose PTS system EIIBC or EIIC component: fruABC (acsn021_19470).
D-Allose 6-phosphate <=> D-Allulose 6-phosphate (R09030, EC 5.3.1.6). Catalysed by ribose 5-phosphate isomerase B: rpiB.
O-Phospho-L-serine <=> 3-Phosphonooxypyruvate. O-Phospho-L-serine + 2-Oxoglutarate <=> 3-Phosphonooxypyruvate + L-Glutamate (R04173, EC 2.6.1.52). Catalysed by phosphoserine aminotransferase: acsn021_21450.
2,3,4,5-Tetrahydrodipicolinate <=> (2S,4S)-4-Hydroxy-2,3,4,5-tetrahydrodipicolinate. 2,3,4,5-Tetrahydrodipicolinate + NAD+ + H2O <=> (2S,4S)-4-Hydroxy-2,3,4,5-tetrahydrodipicolinate + NADH + H+ (R04198, EC 1.17.1.8). Catalysed by 4-hydroxy-tetrahydrodipicolinate reductase: dapB (acsn021_10040).
2,3,4,5-Tetrahydrodipicolinate <=> (2S,4S)-4-Hydroxy-2,3,4,5-tetrahydrodipicolinate. 2,3,4,5-Tetrahydrodipicolinate + NADP+ + H2O <=> (2S,4S)-4-Hydroxy-2,3,4,5-tetrahydrodipicolinate + NADPH + H+ (R04199, EC 1.17.1.8). Catalysed by 4-hydroxy-tetrahydrodipicolinate reductase: dapB.
N-Succinyl-LL-2,6-diaminoheptanedioate <=> N-Succinyl-2-L-amino-6-oxoheptanedioate. N-Succinyl-LL-2,6-diaminoheptanedioate + 2-Oxoglutarate <=> N-Succinyl-2-L-amino-6-oxoheptanedioate + L-Glutamate (R04475, EC 2.6.1.17). Catalysed by acetylornithine/N-succinyldiaminopimelate aminotransferase: argD (acsn021_32130).
Chloroacetaldehyde <=> Chloroacetic acid. Chloroacetaldehyde + NAD+ + H2O <=> Chloroacetic acid + NADH + H+ (R05286, EC 1.2.1.3). Catalysed by aldehyde dehydrogenase (NAD+): acsn021_37840.
Chloroacetic acid <=> Glycolate. Chloroacetic acid + H2O <=> Glycolate + Hydrochloric acid (R05287, EC 3.8.1.2). Catalysed by 2-haloacid dehalogenase: acsn021_14400, acsn021_16080.
trans-3-Chloro-2-propene-1-ol <=> trans-3-Chloroallyl aldehyde. trans-3-Chloro-2-propene-1-ol + NAD+ <=> trans-3-Chloroallyl aldehyde + NADH + H+ (R05233, EC 1.1.1.1). Catalysed by acetaldehyde dehydrogenase / alcohol dehydrogenase: acsn021_45140.
trans-3-Chloroallyl aldehyde <=> trans-3-Chloroacrylic acid. trans-3-Chloroallyl aldehyde + H2O <=> trans-3-Chloroacrylic acid + 2 H+ (R05237, EC 1.2.1.3). Catalysed by aldehyde dehydrogenase (NAD+): acsn021_37840.
cis-3-Chloro-2-propene-1-ol <=> cis-3-Chloroallyl aldehyde. cis-3-Chloro-2-propene-1-ol + NAD+ <=> cis-3-Chloroallyl aldehyde + NADH + H+ (R05234, EC 1.1.1.1). Catalysed by acetaldehyde dehydrogenase / alcohol dehydrogenase: acsn021_45140.
cis-3-Chloroallyl aldehyde <=> cis-3-Chloroacrylic acid. cis-3-Chloroallyl aldehyde + H2O <=> cis-3-Chloroacrylic acid + 2 H+ (R05238, EC 1.2.1.3). Catalysed by aldehyde dehydrogenase (NAD+): acsn021_37840.
Phenylpropanoate <=> trans-Cinnamate. Phenylpropanoate + NAD+ <=> trans-Cinnamate + NADH + H+ (R02252, EC 1.3.1.31). Catalysed by 2-enoate reductase: acsn021_18220.
D-Mannonate <=> 2-Dehydro-3-deoxy-D-gluconate. D-Mannonate <=> 2-Dehydro-3-deoxy-D-gluconate + H2O (R05606, EC 4.2.1.8). Catalysed by mannonate dehydratase: uxuA_1 (acsn021_17980), uxuA_2 (acsn021_31370).
1-Hydroxymethylnaphthalene <=> 1-Naphthaldehyde. 1-Hydroxymethylnaphthalene + NAD+ <=> 1-Naphthaldehyde + NADH + H+ (R06917, EC 1.1.1.1). Catalysed by acetaldehyde dehydrogenase / alcohol dehydrogenase: acsn021_45140.
(2-Naphthyl)methanol <=> 2-Naphthaldehyde. (2-Naphthyl)methanol + NAD+ <=> 2-Naphthaldehyde + NADH + H+ (R06927, EC 1.1.1.1). Catalysed by acetaldehyde dehydrogenase / alcohol dehydrogenase: acsn021_45140.
2-Phenylacetamide <=> Phenylacetic acid. 2-Phenylacetamide + H2O <=> Phenylacetic acid + Ammonia (R02540, EC 3.5.1.4). Catalysed by amidase: gatA.
3-Hydroxy-5-oxohexanoate <=> 3-Hydroxy-5-oxohexanoyl-CoA. 3-Hydroxy-5-oxohexanoate + Acetyl-CoA <=> 3-Hydroxy-5-oxohexanoyl-CoA + Acetate (R07832, EC 2.8.3.8). Catalysed by acetate CoA/acetoacetate CoA-transferase alpha subunit: scoA (acsn021_01230); acetate CoA/acetoacetate CoA-transferase beta subunit: acsn021_01240.
Benzamide <=> Benzoate. Benzamide + H2O <=> Benzoate + Ammonia (R05590, EC 3.5.1.4). Catalysed by amidase: gatA.
2,4-Diamino-6-nitrotoluene <=> 2,4-Diamino-6-hydroxylaminotoluene (R08034, EC 1.2.7.4). Catalysed by anaerobic carbon-monoxide dehydrogenase catalytic subunit: acsn021_07870.
scyllo-Inositol <=> 2,4,6/3,5-Pentahydroxycyclohexanone. scyllo-Inositol + NADP+ <=> 2,4,6/3,5-Pentahydroxycyclohexanone + NADPH + H+ (R09954, EC 1.1.1.-). Catalysed by scyllo-inositol 2-dehydrogenase (NADP+): acsn021_40770.

[Other genes on the map]
kduI (acsn021_08710): 4-deoxy-L-threo-5-hexosulose-uronate ketol-isomerase [K01815; EC 5.3.1.17]
fucU (acsn021_29420): fucose isomerase [K02431; EC 5.1.3.29]

[Modules complete in this genome]
Pentose phosphate pathway, non-oxidative phase, fructose-6P => ribose-5P (M00007)
Galacturonate degradation, bacteria, galacturonate => pyruvate + glyceraldehyde-3P (M00631)
Phosphate acetyltransferase-acetate kinase pathway, acetyl-CoA => acetate (M00579)
Nitrogen fixation, nitrogen => ammonia (M00175)
